AGORA2 Blautia nov ERR2221143: Tyrosine metabolism
Organism: Blautia nov ERR2221143
3 reactions and 5 genes.

1. prephenate dehydrogenase (PPND), EC 1.3.1.12
   Nicotinamide adenine dinucleotide + Prephenate → 3-(4-hydroxyphenyl)pyruvate + Carbon dioxide + Nicotinamide adenine dinucleotide - reduced  (cytosol)
   Genes: ERR2221143.contigs.RAST.CDS.2513
   MetaNetX MNXR4402

2. Tyrosine Transaminase (TYRTA), EC 2.6.1.1, 2.6.1.5, 2.6.1.57, 2.6.1.9
   2-Oxoglutarate + L-tyrosine ⇌ 3-(4-hydroxyphenyl)pyruvate + L-glutamate  (cytosol)
   Genes: (ERR2221143.contigs.RAST.CDS.2168 or ERR2221143.contigs.RAST.CDS.1429 or ERR2221143.contigs.RAST.CDS.1065) or ERR2221143.contigs.RAST.CDS.2168 or (ERR2221143.contigs.RAST.CDS.1509 and unknown gene)
   KEGG R00734; MetaNetX MNXR105000

3. PrephenateNADP+ oxidoreductase(decarboxylating) (PPND2), EC 1.3.1.13
   Nicotinamide adenine dinucleotide phosphate + Prephenate → 3-(4-hydroxyphenyl)pyruvate + Carbon dioxide + Nicotinamide adenine dinucleotide phosphate - reduced  (cytosol)
   Genes: ERR2221143.contigs.RAST.CDS.2513
   MetaNetX MNXR4403